Histidine metabolism in Eubacterium pyruvativorans i6
Subsystem of EMBL GEMs Eubacterium pyruvativorans i6, a genome-scale metabolic model of Eubacterium pyruvativorans i6. It holds 9 reactions and 10 genes.
The model file names no subsystems; reactions are grouped by the subsystem or pathway that their identifiers have in BiGG, VMH, KEGG or MetaCyc, so a group may be only a fragment of its pathway.

1. 1-(5-phosphoribosyl)-5-[(5-phosphoribosylamino)methylideneamino)imidazole-4-carboxamide isomerase (PRMICI), EC 5.3.1.16
   1-(5-Phosphoribosyl)-5-[(5-phosphoribosylamino)methylideneamino]imidazole-4-carboxamide <-> 5-[(5-phospho-1-deoxyribulos-1-ylamino)methylideneamino]-1-(5-phosphoribosyl)imidazole-4-carboxamide  (cytosol)
   Genes: hisA or hisA

2. Imidazole-glycerol-3-phosphate synthase (IG3PS), EC 4.1.3.-
   L-Glutamine + 5-[(5-phospho-1-deoxyribulos-1-ylamino)methylideneamino]-1-(5-phosphoribosyl)imidazole-4-carboxamide -> 5-Amino-1-(5-Phospho-D-ribosyl)imidazole-4-carboxamide + D-erythro-1-(Imidazol-4-yl)glycerol 3-phosphate + L-Glutamate + H+  (cytosol)
   Genes: hisF or (hisF and hisH)

3. Imidazoleglycerol-phosphate dehydratase (IGPDH), EC 4.2.1.19
   D-erythro-1-(Imidazol-4-yl)glycerol 3-phosphate -> H2O + 3-(Imidazol-4-yl)-2-oxopropyl phosphate  (cytosol)
   Genes: hisB

4. Histidinol-phosphate transaminase (HSTPT), EC 2.6.1.9
   L-Glutamate + 3-(Imidazol-4-yl)-2-oxopropyl phosphate -> 2-Oxoglutarate + L-Histidinol phosphate  (cytosol)
   Genes: hisC

5. Histidinol-phosphatase (HISTP), EC 3.1.3.15
   H2O + L-Histidinol phosphate -> L-Histidinol + Phosphate  (cytosol)
   Genes: BLQ24_RS04685

6. Histidinol dehydrogenase (HISTD), EC 1.1.1.23
   H2O + L-Histidinol + 2 Nicotinamide adenine dinucleotide -> 3 H+ + L-Histidine + 2 Nicotinamide adenine dinucleotide - reduced  (cytosol)
   Genes: hisD

7. Phosphoribosylpyrophosphate synthetase (PRPPS), EC 2.7.6.1
   ATP + Alpha-D-Ribose 5-phosphate <-> AMP + H+ + 5-Phospho-alpha-D-ribose 1-diphosphate  (cytosol)
   Genes: BLQ24_RS05250

8. ATP phosphoribosyltransferase (ATPPRT), EC 2.4.2.17
   ATP + 5-Phospho-alpha-D-ribose 1-diphosphate -> Diphosphate + 1-(5-Phosphoribosyl)-ATP  (cytosol)
   Genes: WP_090163294.1

9. Phosphoribosyl-ATP pyrophosphatase (PRATPP), EC 3.6.1.31
   H2O + 1-(5-Phosphoribosyl)-ATP -> H+ + Diphosphate + 1-(5-Phosphoribosyl)-AMP  (cytosol)
   Genes: hisI

Genes: WP_090163294.1, hisD, BLQ24_RS04685, hisC, hisF, hisH, hisB, hisI, hisA, BLQ24_RS05250